SRR9274835.asm1 (Gibbons-Lab/2021_microbiome_course_data): Polyprenyl Metabolism
Organism: an organism or community that the file does not name
8 reactions and 3 genes.
The model file names no subsystems; reactions are grouped by the subsystem or pathway that their identifiers have in BiGG, VMH, KEGG or MetaCyc, so a group may be only a fragment of its pathway.

1. HMEDS
   2-C-methyl-D-erythritol 2,4-cyclodiphosphate + 2 Reduced ferredoxin → 2 Oxidized ferredoxin + H2O + Hmbpp c  (cytosol)
   Genes: k141_381_120

2. HMEDR
   2 H+ + Hmbpp c + Nicotinamide adenine dinucleotide - reduced → H2O + Isopentenyl diphosphate + Nicotinamide adenine dinucleotide  (cytosol)
   Genes: k141_381_198

3. DCPDPS
   Farnesyl diphosphate + 7 Isopentenyl diphosphate → (E,E,E,E,E,E,E,Z,Z) Decaprenyl diphosphate + 7 Diphosphate  (cytosol)
   MetaNetX MNXR97190

4. UDPDPS2
   (E,E,E,E,E,E,E,Z,Z) Decaprenyl diphosphate + Isopentenyl diphosphate + H+ → Diphosphate + Undecaprenyl diphosphate  (cytosol)
   Genes: k141_381_123
   MetaNetX MNXR105053

5. Decaprenyl synthase (DPPS), EC 2.5.1.91
   Farnesyl diphosphate + 7 Isopentenyl diphosphate → All trans Decaprenyl diphosphate + 7 Diphosphate  (cytosol)
   Genes: k141_381_123
   Rhea 27802, 27803; KEGG R09249; MetaNetX MNXR97778

6. Undecaprenyl-diphosphate synthase (UDPDPS)
   All trans Decaprenyl diphosphate + Isopentenyl diphosphate + H+ → Diphosphate + Undecaprenyl diphosphate  (cytosol)
   Genes: k141_381_123
   MetaNetX MNXR105052

7. IPDPUDCT
   Geranylgeranyl diphosphate + 7 Isopentenyl diphosphate + H+ → 7 Diphosphate + Undecaprenyl diphosphate  (cytosol)
   Genes: k141_381_123

8. 2C-methyl-D-erythritol 2,4 cyclodiphosphate dehydratase (MECDPDH)
   2-C-methyl-D-erythritol 2,4-cyclodiphosphate + H+ → 1-hydroxy-2-methyl-2-(E)-butenyl 4-diphosphate + H2O  (cytosol)
   Genes: k141_381_120
   MetaNetX MNXR101447